999416.50 (emmamglass/PATHGENN): Primary bile acid biosynthesis
Organism: Parabacteroides distasonis CL03T12C09
9 reactions and 4 genes.
The model file names no subsystems; reactions are grouped by the subsystem or pathway that their identifiers have in BiGG, VMH, KEGG or MetaCyc, so a group may be only a fragment of its pathway.
The model names genes by KEGG entries, such as parc:CI960_12015. These are probably homologs, not this organism's own genes.

reaction | equation | compartment | EC | gene rule | PMID
rxn02795_c: Glycochenodeoxycholate amidohydrolase | Glycochenodeoxycholate + H2O <-> Chenodiol + Glycine | cytosol | 3.5.1.24 | parc:CI960_12015 or bmt:BSUIS_A1521 or mmed:Mame_02196 | -
rxn04068_c: Glycocholate amidohydrolase | Glycocholate + H2O <-> Cholate + Glycine | cytosol | 3.5.1.24 | parc:CI960_12015 or bmt:BSUIS_A1521 or mmed:Mame_02196 | -
rxn02015_c: Taurocholate amidohydrolase | Taurocholate + H2O <-> Taurine + Cholate | cytosol | 3.5.1.24 | parc:CI960_12015 or bmt:BSUIS_A1521 or mmed:Mame_02196 | -
rxn02796_c: chenodeoxycholoyltaurine amidohydrolase | Taurochenodeoxycholate + H2O <-> Taurine + Chenodiol | cytosol | 3.5.1.24, 3.5.1.74 | parc:CI960_12015 or bmt:BSUIS_A1521 or mmed:Mame_02196 | -
rxn13980_c: cholest-5-ene-3beta,7alpha,25-triol:NAD+ 3-oxidoreductase | 7alpha,25-Dihydroxycholesterol + NAD <-> 7alpha,25-Dihydroxy-4-cholesten-3-one + NADH + H+ | cytosol | 1.1.1.181 | pep:AQ505_11920 | -
rxn16862_c: 3beta-hydroxy-delta5-C27-steroid oxidoreductase | 7alpha-Hydroxycholesterol + NAD <-> 7alpha-Hydroxycholest-4-en-3-one + NADH + H+ | cytosol | 1.1.1.181 | pep:AQ505_11920 | -
rxn14049_c: 3beta,7alpha-dihydroxy-5-cholestenoate:NAD+ 3-oxidoreductase | 3beta,7alpha-Dihydroxy-5-cholestenoate + NAD <-> 7alpha-Hydroxy-3-oxo-4-cholestenoate + NADH + H+ | cytosol | 1.1.1.181 | pep:AQ505_11920 | -
rxn14174_c: 7alpha,27-dihydroxycholesterol:NAD+ 3-oxidoreductase | 7alpha,27-Dihydroxycholesterol + NAD <-> 7alpha,26-Dihydroxy-4-cholesten-3-one + NADH + H+ | cytosol | 1.1.1.181 | pep:AQ505_11920 | -
rxn14319_c: (24S)-cholest-5-ene-3beta,7alpha,24-triol:NAD+ 3-oxidoreductase | (24S)-Cholest-5-ene-3beta,7alpha,24-triol + NAD <-> 7alpha,24-Dihydroxy-4-cholesten-3-one + NADH + H+ | cytosol | 1.1.1.181 | pep:AQ505_11920 | -